Naphthalene degradation - Corallococcus macrosporus DSM 14697
KEGG pathway mmas00626
Organism: Corallococcus macrosporus DSM 14697 (Prokaryotes > Bacteria > Myxococcota > Corallococcus)
Projected from a reference pathway through KEGG orthologs, so not all of it need apply to this organism.
Class: Metabolism > Xenobiotics biodegradation and metabolism

Reactions:
1-Hydroxymethylnaphthalene => 1-Naphthaldehyde. 1-Hydroxymethylnaphthalene + NAD+ <=> 1-Naphthaldehyde + NADH + H+ (R06917, EC 1.1.1.1). Catalysed by S-(hydroxymethyl)glutathione dehydrogenase / alcohol dehydrogenase: MYMAC_006795; alcohol dehydrogenase, propanol-preferring: MYMAC_000498.
(2-Naphthyl)methanol => 2-Naphthaldehyde. (2-Naphthyl)methanol + NAD+ <=> 2-Naphthaldehyde + NADH + H+ (R06927, EC 1.1.1.1). Catalysed by S-(hydroxymethyl)glutathione dehydrogenase / alcohol dehydrogenase: MYMAC_006795; alcohol dehydrogenase, propanol-preferring: MYMAC_000498.
